One subsystem of Vibrio_cholerae_O395_SEED_model (yw595/SEED), a genome-scale metabolic model of Vibrio cholerae O395: 4 reactions and 4 genes.

1. L-ascorbate 6-phosphate lactonase, EC 3.1.1.-
   H2O + L-Ascorbate 6-phosphate -> 3-keto-L-gulonate-6-phosphate  (cytosol)
   Genes: peg.744

2. 3-dehydro-L-gulonate-6-phosphate carboxy-lyase, EC 4.1.1.85
   H+ + 3-keto-L-gulonate-6-phosphate -> CO2 + L-Xylulose 5-phosphate  (cytosol)
   Genes: peg.750

3. L-ribulose-5-phosphate 3-epimerase, EC 5.1.3.22
   L-ribulose-5-phosphate <-> L-Xylulose 5-phosphate  (cytosol)
   Genes: peg.751

4. L-ribulose-5-phosphate 4-epimerase, EC 5.1.3.4
   L-ribulose-5-phosphate <-> D-Xylulose5-phosphate  (cytosol)
   Genes: peg.748

Genes: peg.750, peg.744, peg.748, peg.751

Subsystem: L-ascorbate utilization (and related gene clusters)